Histidine metabolism in Staphylococcus aureus subsp aureus IS 122
Subsystem of AGORA2 Staphylococcus aureus subsp aureus IS 122, a genome-scale metabolic model of Staphylococcus aureus subsp aureus IS 122, version 2.01. It holds 17 reactions and 16 genes.

reaction | equation | compartment | EC | gene rule | PMID
ATPPRT: ATP phosphoribosyltransferase | ATP + 5-Phospho-alpha-D-ribose 1-diphosphate => Diphosphate + 1-(5-Phosphoribosyl)-ATP | cytosol | 2.4.2.17 | 904783.3.128_2.peg | -
PRATPP: phosphoribosyl-ATP pyrophosphatase | H2O + 1-(5-Phosphoribosyl)-ATP => H+ + Diphosphate + 1-(5-Phosphoribosyl)-AMP | cytosol | 3.6.1.31 | 904783.3.500_5_4.peg | -
PRAMPC: phosphoribosyl-AMP cyclohydrolase | H2O + 1-(5-Phosphoribosyl)-AMP => 1-(5-Phosphoribosyl)-5-[(5-phosphoribosylamino)methylideneamino]imidazole-4-carboxamide | cytosol | 3.5.4.19 | 904783.3.500_5_4.peg | -
PRMICI: 1-(5-phosphoribosyl)-5-[(5-phosphoribosylamino)methylideneamino)imidazole-4-carboxamide isomerase | 1-(5-Phosphoribosyl)-5-[(5-phosphoribosylamino)methylideneamino]imidazole-4-carboxamide <=> 5-[(5-phospho-1-deoxyribulos-1-ylamino)methylideneamino]-1-(5-phosphoribosyl)imidazole-4-carboxamide | cytosol | 5.3.1.16 | 904783.3.498_6.peg | -
IG3PS: Imidazole-glycerol-3-phosphate synthase | L-glutamine + 5-[(5-phospho-1-deoxyribulos-1-ylamino)methylideneamino]-1-(5-phosphoribosyl)imidazole-4-carboxamide => 5-Amino-1-(5-Phospho-D-ribosyl)imidazole-4-carboxamide + D-erythro-1-(Imidazol-4-yl)glycerol 3-phosphate + L-glutamate + H+ | cytosol | 2.4.2.- | 904783.3.497_7.peg | -
IGPDH: imidazoleglycerol-phosphate dehydratase | D-erythro-1-(Imidazol-4-yl)glycerol 3-phosphate => H2O + 3-(Imidazol-4-yl)-2-oxopropyl phosphate | cytosol | 4.2.1.19 | 904783.3.496_8.peg | -
HSTPTr: Histidinol-phosphate aminotransferase (EC 2.6.1.9) | 2-Oxoglutarate + L-Histidinol phosphate <=> L-glutamate + 3-(Imidazol-4-yl)-2-oxopropyl phosphate | cytosol | 2.6.1.9 | IS122_RS06910 and IS122_RS05080 | -
HISTP: histidinol-phosphatase | H2O + L-Histidinol phosphate => L-Histidinol + phosphate | cytosol | 3.1.3.15 | - | -
HISTD: histidinol dehydrogenase | H2O + L-Histidinol + 2 NAD+ => 3 H+ + L-histidine + 2 NADH | cytosol | 1.1.1.23 | 904783.3.126_15.peg | -
HISD: Histidase | L-histidine => Ammonium + Urocanate | cytosol | 4.3.1.3 | IS122_RS09925 | -
URCN: Urocanase | H2O + Urocanate => 4-Imidazolone-5-propanoate | cytosol | 4.2.1.49 | IS122_RS07700 | -
IZPN: Imidazolonepropionase | 4-Imidazolone-5-propanoate + H2O => N-Formimidoyl-L-glutamate + H+ | cytosol | 3.5.2.7 | IS122_RS07695 | -
FGLU: formimidoylglutamase | N-Formimidoyl-L-glutamate + H2O + H+ => Formamide + L-glutamate | cytosol | 3.5.3.8 | IS122_RS06575 | -
HISTDOX: L-histidinol:NAD+ oxidoreductase | L-Histidinol + NAD+ <=> H+ + L-Histidinal + NADH | cytosol | - | IS122_RS05090 | -
HISTLOX: L-histidinal:NAD+ oxidoreductase | H2O + L-Histidinal + NAD+ => 2 H+ + L-histidine + NADH | cytosol | - | IS122_RS05090 | -
IMACTD: Imidazole Acetaldeyde Dehydrogenase | H2O + imidazole-4-acetaldehyde + NAD+ => 2 H+ + imidazol-4-ylacetate + NADH | cytosol | 1.2.1.3 | IS122_RS07525 or IS122_RS16060 | -
INHINDH: iad[c] amidohydrolase | H2O + Indole-3-acetamide => indole-3-acetate + Ammonium | cytosol | 3.5.1.4 | IS122_RS08415 | -